AGORA2 Salmonella enterica subsp enterica serovar Agona str 52 F 08: Pentose phosphate pathway
Organism: Salmonella enterica subsp enterica serovar Agona str 52 F 08
30 reactions and 54 genes.

1. 5-dehydro-D-gluconate reductase, EC 1.1.1.69
   5-Dehydro-D-gluconate + H+ + NADPH ⇌ D-gluconate + NADP+  (cytosol)
   Genes: (SA52_RS19125 or SA52_RS26385) or (WP_000998688.1 or WP_000125688.1)

2. D-Glucono-1,5-lactone lactonohydrolase, EC 3.1.1.17
   Gluconolactone + H2O ⇌ D-gluconate + H+  (cytosol)
   Genes: WP_000210991.1

3. Gluconate dehydratase, EC 4.2.1.39
   D-gluconate → 2-Dehydro-3-deoxy-D-gluconate + H2O  (cytosol)
   Genes: SA52_RS14720 or WP_001273722.1

4. gluconokinase, EC 2.7.1.12
   ATP + D-gluconate → 6-Phospho-D-gluconate + ADP + H+  (cytosol)
   Genes: (SA52_RS15470 or WP_000108340.1 or SA52_RS26375) or (SA52_RS26375 or WP_000108340.1 or SA52_RS15470)

5. 6-phosphogluconate dehydratase, EC 4.2.1.12
   6-Phospho-D-gluconate → 2-Dehydro-3-deoxy-D-gluconate 6-phosphate + H2O  (cytosol)
   Genes: 1265655.3.2359_2.peg

6. 2-dehydro-3-deoxy-phosphogluconate aldolase, EC 4.1.2.14
   2-Dehydro-3-deoxy-D-gluconate 6-phosphate → Glyceraldehyde 3-phosphate + Pyruvate  (cytosol)

7. Transaldolase, EC 2.2.1.2
   Glyceraldehyde 3-phosphate + Sedoheptulose 7-phosphate ⇌ D-Erythrose 4-phosphate + D-Fructose 6-phosphate  (cytosol)
   Genes: 1265655.3.1171_41.peg or 1265655.3.4217_41.peg

8. Sedoheptulose 1,7-bisphosphate D-glyceraldehyde-3-phosphate-lyase, EC 4.1.2.13
   Sedoheptulose 1,7-bisphosphate ⇌ Dihydroxyacetone phosphate + D-Erythrose 4-phosphate  (cytosol)
   Genes: SA52_RS10920 or SA52_RS22150

9. Transketolase, EC 2.2.1.1
   D-Erythrose 4-phosphate + D-xylulose 5-phosphate(2-) ⇌ D-Fructose 6-phosphate + Glyceraldehyde 3-phosphate  (cytosol)
   Genes: 1265655.3.117_43.peg or 1265655.3.1172_42.peg or 1265655.3.118_44.peg or 1265655.3.936_42.peg

10. D-xylulose-5-phosphate:thiamin diphosphate glycolaldehydetransferase
   H+ + Thiamine diphosphate + D-xylulose 5-phosphate(2-) ⇌ alpha,beta-Dihydroxyethyl-ThDP + Glyceraldehyde 3-phosphate  (cytosol)
   Genes: WP_000006778.1

11. Transketolase, EC 2.2.1.1
   alpha-D-Ribose 5-phosphate + D-xylulose 5-phosphate(2-) ⇌ Glyceraldehyde 3-phosphate + Sedoheptulose 7-phosphate  (cytosol)
   Genes: 1265655.3.117_43.peg or 1265655.3.1172_42.peg or 1265655.3.118_44.peg or 1265655.3.936_42.peg

12. ATPSedoheptulose 7-phosphate 1-phosphotransferase, EC 2.7.1.11
   ATP + Sedoheptulose 7-phosphate → ADP + H+ + Sedoheptulose 1,7-bisphosphate  (cytosol)
   Genes: SA52_RS23350

13. Phosphogluconate Dehydrogenase, EC 1.1.1.351, 1.1.1.44
   6-Phospho-D-gluconate + NADP+ → CO2 + NADPH + D-ribulose 5-phosphate(2-)  (cytosol)
   Genes: 1265655.3.3351_18.peg

14. Ribulose 5-Phosphate 3-Epimerase, EC 5.1.3.1
   D-ribulose 5-phosphate(2-) ⇌ D-xylulose 5-phosphate(2-)  (cytosol)
   Genes: (SA52_RS23695 or WP_000816286.1 or SA52_RS27495) or (SA52_RS21870 or WP_001747576.1)

15. Ribose-5-Phosphate Isomerase, EC 5.3.1.6
   alpha-D-Ribose 5-phosphate ⇌ D-ribulose 5-phosphate(2-)  (cytosol)
   Genes: SA52_RS10895 or WP_000189741.1

16. Deoxyribokinase, EC 2.7.1.15
   ATP + 2-deoxy-D-ribose → 2-deoxy-D-ribose 5-phosphate(2-) + ADP + H+  (cytosol)
   Genes: WP_001520529.1 or WP_000844730.1 or SA52_RS14225 or WP_000350272.1 or SA52_RS24275

17. Deoxyribose-Phosphate Aldolase, EC 4.1.2.4
   2-deoxy-D-ribose 5-phosphate(2-) → Acetaldehyde + Glyceraldehyde 3-phosphate  (cytosol)

18. 2-Deoxy-D-Ribose 1-Phosphate 1, 5-Phosphomutase Ec:5.4.2.7
   2-Deoxy-D-ribose 1-phosphate ⇌ 2-deoxy-D-ribose 5-phosphate(2-)  (cytosol)
   Genes: (SA52_RS25835 or WP_000816454.1) or SA52_RS13595

19. glucose 6-phosphate dehydrogenase
   D-Glucose 6-phosphate + NADP+ → 6-phospho-D-glucono-1,5-lactone + H+ + NADPH  (cytosol)
   Genes: SA52_RS17375 or (WP_000240837.1 or WP_000301711.1)

20. 6-Phosphogluconolactonase, EC 3.1.1.31
   6-phospho-D-glucono-1,5-lactone + H2O → 6-Phospho-D-gluconate + H+  (cytosol)
   Genes: 1265655.3.4150_32.peg

21. Glucose dehydrogenase (ubiquinone-8 as acceptor), periplasmatic
   D-glucose [periplasm] + H2O [periplasm] + Ubiquinone-8 [cytosol] → D-gluconate [periplasm] + H+ [periplasm] + Ubiquinol-8 [cytosol]

22. ATP:Sedoheptulose 1-Phosphotransferase, EC 2.7.1.3
   Sedoheptulose + ATP ⇌ Sedoheptulose 1-phosphate + ADP + H+  (cytosol)
   Genes: SA52_RS21415

23. L-idonate 5-dehydrogenase, EC 1.1.1.264
   5-Dehydro-D-gluconate + H+ + NADH ⇌ L-Idonate + NAD+  (cytosol)
   Genes: (WP_001131634.1 or SA52_RS19115 or SA52_RS26380 or WP_000453362.1) or (WP_000453362.1 or SA52_RS26380 or SA52_RS19115 or WP_001131634.1)

24. L-indonate 5-dehydrogenase (NADP), EC 1.1.1.264
   5-Dehydro-D-gluconate + H+ + NADPH → L-Idonate + NADP+  (cytosol)
   Genes: (SA52_RS26380 or SA52_RS19115 or WP_001131634.1 or WP_000453362.1) or (WP_001131634.1 or SA52_RS19115 or SA52_RS26380 or WP_000453362.1)

25. Phosphopentomutase, EC 5.4.2.-, 5.4.2.2, 5.4.2.7
   alpha-D-Ribose 1-phosphate ⇌ alpha-D-Ribose 5-phosphate  (cytosol)
   Genes: (SA52_RS25835 or WP_000816454.1) or SA52_RS13595

26. Phosphoribosylpyrophosphate Synthetase, EC 2.7.6.1
   ATP + alpha-D-Ribose 5-phosphate ⇌ AMP + H+ + 5-Phospho-alpha-D-ribose 1-diphosphate  (cytosol)
   Genes: (SA52_RS16905 or WP_001518537.1) or WP_000226841.1

27. Ribokinase, EC 2.7.1.15
   ATP + D-ribose → ADP + H+ + alpha-D-Ribose 5-phosphate  (cytosol)
   Genes: WP_000350272.1 or SA52_RS14225 or WP_000844730.1 or SA52_RS24275 or WP_001520529.1

28. D-Ribulokinase, EC 2.7.1.47
   ATP + D-ribulose → ADP + H+ + D-ribulose 5-phosphate(2-)  (cytosol)
   Genes: (WP_000951827.1 or SA52_RS18155) or (SA52_RS22180 or WP_001182167.1)

29. L-ribulokinase (L-ribulose), EC 2.7.1.16
   ATP + L-Ribulose → ADP + H+ + L-Ribulose 5-phosphate  (cytosol)
   Genes: SA52_RS18155 or WP_000951827.1

30. Xylulokinase, EC 2.7.1.17
   ATP + D-xylulose → ADP + H+ + D-xylulose 5-phosphate(2-)  (cytosol)
   Genes: SA52_RS14910

Genes: SA52_RS19125, SA52_RS26385, WP_000998688.1, WP_000125688.1, WP_001520529.1, WP_000844730.1, SA52_RS14225, WP_000350272.1, SA52_RS24275, 1265655.3.2359_2.peg, SA52_RS10920, SA52_RS22150, WP_000210991.1, SA52_RS17375, WP_000240837.1, WP_000301711.1, SA52_RS14720, WP_001273722.1, 1265655.3.3351_18.peg, SA52_RS15470, WP_000108340.1, SA52_RS26375, SA52_RS21415, WP_001131634.1, SA52_RS19115, SA52_RS26380, WP_000453362.1, SA52_RS23350, 1265655.3.4150_32.peg, SA52_RS25835, WP_000816454.1, SA52_RS13595, SA52_RS16905, WP_001518537.1, WP_000226841.1, WP_000951827.1, SA52_RS18155, SA52_RS22180, WP_001182167.1, SA52_RS23695, WP_000816286.1, SA52_RS27495, SA52_RS21870, WP_001747576.1, SA52_RS10895, WP_000189741.1, 1265655.3.1171_41.peg, 1265655.3.4217_41.peg, WP_000006778.1, 1265655.3.117_43.peg, 1265655.3.1172_42.peg, 1265655.3.118_44.peg, 1265655.3.936_42.peg, SA52_RS14910